cyanide degradation in an organism or community that the file does not name
Subsystem of miBC2022_Adlercreutzia_agrestimuris_DSM109821-draft (thh32/MiMiC2), a genome-scale metabolic model of an organism or community that the file does not name. It holds 3 reactions and 1 gene.

- HCN + Cysteine <=> H+ + H2S + L-3-Cyanoalanine in the cytosol. Cysteine hydrogen-sulfide-lyase (adding HCN) (EC 4.4.1.9), encoded by NODE_4_length_266613_cov_517.360375_251321_250404. KEGG R02846, R03524; MetaNetX MNXR107771.
- L-Cysteine + HCN => H+ + H2S + L-3-Cyanoalanine in the cytosol. L-cysteine hydrogen-sulfide-lyase (adding HCN) (EC 4.4.1.9), encoded by NODE_4_length_266613_cov_517.360375_251321_250404. KEGG R02846, R03524; MetaNetX MNXR107771.
- HCN + D-Cysteine => H+ + H2S + L-3-Cyanoalanine in the cytosol. Cysteine hydrogen-sulfide-lyase (adding HCN) (EC 4.4.1.9), encoded by NODE_4_length_266613_cov_517.360375_251321_250404.